Pseudoalteromonas_haloplanktis_TAC125_SEED_model (yw595/SEED): Proline Synthesis
Organism: Pseudoalteromonas translucida TAC125
5 reactions and 5 genes.

1. ATP:L-glutamate 5-phosphotransferase, EC 2.7.2.11
   ATP + L-Glutamate + H+ ⇌ ADP + L-Glutamyl 5-phosphate  (cytosol)
   Genes: (peg.115) or (peg.604)

2. L-Glutamate-5-semialdehyde:NADP+ 5-oxidoreductase (phosphorylationg), EC 1.2.1.41
   NADPH + L-Glutamyl 5-phosphate → NADP + Phosphate + L-Glutamate5-semialdehyde  (cytosol)
   Genes: peg.128

3. L-Proline:NAD+ 5-oxidoreductase, EC 1.5.1.2
   NAD + L-Proline ⇌ NADH + H+ + 1-Pyrroline-5-carboxylate  (cytosol)
   Genes: peg.2859

4. L-Proline:NADP+ 5-oxidoreductase, EC 1.5.1.2
   NADP + L-Proline ⇌ NADPH + H+ + 1-Pyrroline-5-carboxylate  (cytosol)
   Genes: peg.2859

5. L-Glutamate:NADP+ oxidoreductase (deaminating), EC 1.4.1.4
   H2O + NADP + L-Glutamate ⇌ NADPH + NH3 + 2-Oxoglutarate + H+  (cytosol)
   Genes: peg.1836